KBase model GCF_001278075.1: Folate biosynthesis
Organism: Streptomyces pristinaespiralis
13 reactions and 13 genes.
The model file names no subsystems; reactions are grouped by the subsystem or pathway that their identifiers have in BiGG, VMH, KEGG or MetaCyc, so a group may be only a fragment of its pathway.

1. chorismate:L-glutamine aminotransferase, EC 2.6.1.85
   L-Glutamine + Chorismate ⇌ L-Glutamate + ADC  (cytosol)
   Genes: (SPRI_RS34935 and SPRI_RS18455 and SPRI_RS01485) or (SPRI_RS34935 and SPRI_RS29905 and SPRI_RS01485)

2. 7,8-dihydropteroate:L-glutamate ligase (ADP-forming), EC 6.3.2.12, 6.3.2.17
   ATP + L-Glutamate + Dihydropteroate → ADP + Phosphate + H+ + Dihydrofolate  (cytosol)
   Genes: SPRI_RS24345

3. Tetrahydrofolate:L-glutamate gamma-ligase (ADP-forming), EC 6.3.2.17
   ATP + L-Glutamate + Tetrahydrofolate → ADP + Phosphate + H+ + THF-L-glutamate  (cytosol)
   Genes: SPRI_RS24345

4. 4-amino-4-deoxychorismate pyruvate-lyase, EC 4.1.3.38
   ADC → Pyruvate + H+ + ABEE  (cytosol)
   Genes: SPRI_RS29910

5. 2-amino-4-hydroxy-6-hydroxymethyl-7,8-dihydropteridine-diphosphate:4-aminobenzoate 2-amino-4-hydroxydihydropteridine-6-methenyltransferase, EC 2.5.1.15
   ABEE + 2-Amino-4-hydroxy-6-hydroxymethyl-7-8-dihydropteridinediphosphate → PPi + H+ + Dihydropteroate  (cytosol)
   Genes: SPRI_RS16810

6. 2-amino-4-hydroxy-6-hydroxymethyl-7,8-dihydropteridine:4-aminobenzoate 2-amino-4-hydroxydihydropteridine-6-methenyltransferase, EC 2.5.1.15
   ABEE + 6-hydroxymethyl dihydropterin ⇌ H2O + Dihydropteroate  (cytosol)
   Genes: SPRI_RS16810

7. GTP 8,9-hydrolase, EC 3.5.4.16
   H2O + GTP → Formamidopyrimidine nucleoside triphosphate  (cytosol)
   Genes: SPRI_RS32190 and SPRI_RS16840

8. formamidopyrimidine nucleoside triphosphate amidohydrolase, EC 3.5.4.16
   H2O + Formamidopyrimidine nucleoside triphosphate ⇌ Formate + H+ + 2,5-Diaminopyrimidine nucleoside triphosphate  (cytosol)
   Genes: SPRI_RS32190 and SPRI_RS16840

9. 2,5-Diaminopyrimidine nucleoside triphosphate mutase, EC 3.5.4.16
   2,5-Diaminopyrimidine nucleoside triphosphate ⇌ 2,5-Diamino-6-(5'-triphosphoryl-3',4'-trihydroxy-2'-oxopentyl)- amino-4-oxopyrimidine  (cytosol)
   Genes: SPRI_RS32190 and SPRI_RS16840

10. 2-Amino-4-hydroxy-6-(erythro-1,2,3-trihydroxypropyl) dihydropteridine triphosphate hydrolase, EC 3.5.4.16
   2,5-Diamino-6-(5'-triphosphoryl-3',4'-trihydroxy-2'-oxopentyl)- amino-4-oxopyrimidine → H2O + 7,8-Dihydroneopterin 3'-triphosphate  (cytosol)
   Genes: SPRI_RS32190 and SPRI_RS16840

11. 2-Amino-4-hydroxy-6-(erythro-1,2,3-trihydroxypropyl) dihydropteridine triphosphate phosphohydrolase (alkaline optimum), EC 3.1.3.1
   3 H2O + 7,8-Dihydroneopterin 3'-triphosphate → 3 Phosphate + 3 H+ + Dihydroneopterin  (cytosol)
   Genes: SPRI_RS31875 and SPRI_RS08730

12. 2-amino-4-hydroxy-6-(D-erythro-1,2,3-trihydroxypropyl)-7,8-dihydropteridine glycolaldehyde-lyase, EC 4.1.2.25
   Dihydroneopterin ⇌ Glycolaldehyde + 6-hydroxymethyl dihydropterin  (cytosol)
   Genes: SPRI_RS16820

13. ATP:2-amino-4-hydroxy-6-hydroxymethyl-7,8-dihydropteridine 6'-pyrophosphotransferase, EC 2.7.6.3
   ATP + 6-hydroxymethyl dihydropterin ⇌ AMP + H+ + 2-Amino-4-hydroxy-6-hydroxymethyl-7-8-dihydropteridinediphosphate  (cytosol)
   Genes: SPRI_RS16825

Genes: SPRI_RS16810, SPRI_RS16820, SPRI_RS32190, SPRI_RS16840, SPRI_RS16825, SPRI_RS31875, SPRI_RS08730, SPRI_RS29910, SPRI_RS34935, SPRI_RS18455, SPRI_RS01485, SPRI_RS29905, SPRI_RS24345